AGORA2 Staphylococcus aureus M0547: Glycerophospholipid metabolism (part 1 of 2)
Organism: Staphylococcus aureus M0547
160 reactions and 22 genes.

- 14-methyl-hexa-decanoyl-ACP + CoA <=> acyl carrier protein + fa12coa,Anteiso-C17:0 CoA Anteisoheptadecanoyl-CoA in the cytosol. 14-methyl-hexa-decanoyl-ACP[acyl-carrier-protein] transferase (EC 2.3.1.180), encoded by U1U_RS13915. MetaNetX MNXR53361.
- 2-methylbutanoyl-CoA(4-) + acyl carrier protein <=> 2-methylbutanoyl-ACP,2-methylbutyryl-ACP + CoA in the cytosol. 2-methylbutanoyl-CoA[acyl-carrier-protein] transferase (EC 2.3.1.180), encoded by U1U_RS13915. MetaNetX MNXR53357.
- 12-methyl-tetra-decanoyl-ACP + CoA <=> acyl carrier protein + fa4coa,Anteiso-C15:0 CoA Anteisopentadecanoyl-CoA in the cytosol. 12-methyl-tetra-decanoyl-ACP[acyl-carrier-protein] transferase (EC 2.3.1.180), encoded by U1U_RS13915. MetaNetX MNXR53360.
- acyl carrier protein + isobutyryl-CoA(4-) <=> 2-methylpropionyl-ACP,isobutyryl-ACP + CoA in the cytosol. 2-methylpropionyl-CoA[acyl-carrier-protein] transferase (EC 2.3.1.180), encoded by U1U_RS13915. MetaNetX MNXR53359.
- 14-methyl-pentadecanoyl-ACP + CoA <=> acyl carrier protein + fa6coa,Iso-C16:0 CoA Isohexadecanoyl-CoA in the cytosol. 14-methyl-pentadecanoyl-ACP[acyl-carrier-protein] transferase (EC 2.3.1.180), encoded by U1U_RS13915. MetaNetX MNXR53365.
- 15-methyl-hexa-decanoyl-ACP + CoA <=> acyl carrier protein + fa11coa, Iso-C17:0 CoA Isoheptadecanoyl-CoA in the cytosol. 15-methyl-hexa-decanoyl-ACP[acyl-carrier-protein] transferase (EC 2.3.1.180), encoded by U1U_RS13915. MetaNetX MNXR53363.
- 13-methyl-tetra-decanoyl-ACP + CoA <=> acyl carrier protein + fa3coa,Iso-C15:0 CoA Isopentadecanoyl-CoA in the cytosol. 13-methyl-tetra-decanoyl-ACP[acyl-carrier-protein] transferase (EC 2.3.1.180), encoded by U1U_RS13915. MetaNetX MNXR53362.
- 12-methyl-tridecanoyl-ACP + CoA <=> acyl carrier protein + fa1coa,Iso-C14:0 CoA Isotetradecanoyl-CoA in the cytosol. 12-methyl-tridecanoyl-ACP[acyl-carrier-protein] transferase (EC 2.3.1.180), encoded by U1U_RS13915. MetaNetX MNXR53364.
- acyl carrier protein + Isovaleryl-CoA <=> 3-methylbutanoyl-ACP,isovaleryl-ACP + CoA in the cytosol. 3-methylbutanoyl-CoA[acyl-carrier-protein] transferase (EC 2.3.1.180), encoded by U1U_RS13915. MetaNetX MNXR53358.
- CoA + Palmitoyl-ACP (n-C16:0ACP) <=> acyl carrier protein + Palmitoyl-CoA (n-C16:0CoA) in the cytosol. hexadecanoyl-ACP[acyl-carrier-protein] transferase (EC 2.3.1.180), encoded by U1U_RS13915. MetaNetX MNXR78083.
- CoA + Octadecanoyl-ACP (n-C18:0ACP) <=> acyl carrier protein + Stearoyl-CoA (n-C18:0CoA) in the cytosol. stearyl-ACP[acyl-carrier-protein] transferase (EC 2.3.1.180), encoded by U1U_RS13915. MetaNetX MNXR53368.
- CoA + Myristoyl-ACP (n-C14:0ACP) <=> acyl carrier protein + Tetradecanoyl-CoA (n-C14:0CoA) in the cytosol. tetradecanoyl-ACP[acyl-carrier-protein] transferase (EC 2.3.1.180), encoded by U1U_RS13915. MetaNetX MNXR53366.
- 1-tetradecanoyl-sn-glycerol 3-phosphate + Tetradecanoyl-CoA (n-C14:0CoA) => CoA + 1,2-ditetradecanoyl-sn-glycerol 3-phosphate in the cytosol. myristoyl-1-acylglycerol-3-phosphate O-acyltransferase (EC 2.3.1.51), encoded by U1U_RS16635. MetaNetX MNXR94333.
- CTP + H+ + 1,2-ditetradecanoyl-sn-glycerol 3-phosphate => CDP-1,2-ditetradecanoylglycerol + Diphosphate in the cytosol. CDP-diacylglycerol synthetase (n-C14:0) (EC 2.7.7.41), encoded by U1U_RS14075. MetaNetX MNXR82152.
- CDP-1,2-ditetradecanoylglycerol + Glycerol 3-phosphate => CMP + H+ + Phosphatidylglycerophosphate (ditetradecanoyl, n-C14:0) in the cytosol. Phosphatidylglycerol synthase (n-C14:0) (EC 2.7.8.5), encoded by U1U_RS14185. MetaNetX MNXR69693.
- 1-octadecanoyl-sn-glycerol 3-phosphate + Stearoyl-CoA (n-C18:0CoA) => CoA + 1,2-dioctadecanoyl-sn-glycerol 3-phosphate in the cytosol. stearoyl-1-acylglycerol-3-phosphate O-acyltransferase (EC 2.3.1.51), encoded by U1U_RS16635. MetaNetX MNXR94334.
- CTP + H+ + 1,2-dioctadecanoyl-sn-glycerol 3-phosphate => CDP-1,2-dioctadecanoylglycerol + Diphosphate in the cytosol. CDP-diacylglycerol synthetase (n-C18:0) (EC 2.7.7.41), encoded by U1U_RS14075. MetaNetX MNXR82154.
- CDP-1,2-dioctadecanoylglycerol + Glycerol 3-phosphate => CMP + H+ + Phosphatidylglycerophosphate (dioctadecanoyl, n-C18:0) in the cytosol. Phosphatidylglycerol synthase (n-C18:0) (EC 2.7.8.5), encoded by U1U_RS14185. MetaNetX MNXR69698.
- H2O + Phosphatidylglycerophosphate (dioctadecanoyl, n-C18:0) => Phosphatidylglycerol (dioctadecanoyl, n-C18:0) + phosphate in the cytosol. phosphatidylglycerol phosphate phosphatase (n-C18:0) (EC 3.1.3.27), no gene assigned. MetaNetX MNXR69686.
- 2 Phosphatidylglycerol (dioctadecanoyl, n-C18:0) <=> cardiolipin (tetraoctadecanoyl, n-C18:0) + Glycerol in the cytosol. stearoyl-cardiolipin synthase (EC 2.7.8.-), encoded by U1U_RS04875 or U1U_RS14365. MetaNetX MNXR80555.
- 2 Phosphatidylglycerol (ditetradecanoyl, n-C14:0) <=> cardiolipin (tetratetradecanoyl, n-C14:0) + Glycerol in the cytosol. myristoyl-cardiolipin synthase (EC 2.7.8.-), encoded by U1U_RS04875 or U1U_RS14365. MetaNetX MNXR94338.
- 2 Phosphatidylglycerol (dihexadecanoyl, n-C16:0) <=> cardiolipin (tetrahexadecanoyl, n-C16:0) + Glycerol in the cytosol. palmitoyl-cardiolipin synthase (EC 2.7.8.-), encoded by U1U_RS14365 or U1U_RS04875. MetaNetX MNXR80553.
- 2 Phosphatidylglycerol (12-methyl-tetradecanoyl, anteiso-C15) <=> cardiolipin (12-methyl-tetradecanoyl, anteiso-C15) + Glycerol in the cytosol. anteisopentadecanoyl-cardiolipin synthase (EC 2.7.8.-), encoded by U1U_RS14365 or U1U_RS04875. MetaNetX MNXR80560.
- 2 Phosphatidylglycerol (14-methyl-hexadecanoyl, anteiso-C17) <=> cardiolipin (14-methyl-hexadecanoyl, anteiso-C17) + Glycerol in the cytosol. anteisoheptadecanoyl-cardiolipin synthase (EC 2.7.8.-), encoded by U1U_RS04875 or U1U_RS14365. MetaNetX MNXR80557.
- 2 Phosphatidylglycerol (12-methyltridecanoyl, iso-C14) <=> cardiolipin (12-methyl-tridecanoyl, iso-C14) + Glycerol in the cytosol. isotetradecanoyl-cardiolipin synthase (EC 2.7.8.-), encoded by U1U_RS04875 or U1U_RS14365. MetaNetX MNXR80558.
- 2 Phosphatidylglycerol (13-methyltetradecanoyl, iso-C15) <=> cardiolipin (13-methyl-tetradecanoyl, iso-C15) + Glycerol in the cytosol. isopentadecanoyl-cardiolipin synthase (EC 2.7.8.-), encoded by U1U_RS14365 or U1U_RS04875. MetaNetX MNXR80559.
- 2 Phosphatidylglycerol (14-methylpentadecanoyl, iso-C16) <=> cardiolipin (14-methyl-pentadecanoyl, iso-C16) + Glycerol in the cytosol. isohexadecanoyl-cardiolipin synthase (EC 2.7.8.-), encoded by U1U_RS14365 or U1U_RS04875. MetaNetX MNXR80561.
- 2 Phosphatidylglycerol (15-methyl-hexadecanoyl, iso-C17) <=> cardiolipin (15-methyl-hexadecanoyl, iso-C17) + Glycerol in the cytosol. isoheptadecanoyl-cardiolipin synthase (EC 2.7.8.-), encoded by U1U_RS14365 or U1U_RS04875. MetaNetX MNXR80556.
- ATP + Glycerol => ADP + Glycerol 3-phosphate + H+ in the cytosol. Glycerol Kinase (EC 2.7.1.30), encoded by U1U_RS14265. Rhea 21647; KEGG R00847; MetaNetX MNXR100348.
- Dodecanoyl-ACP (n-C12:0ACP) + Glycerol 3-phosphate => 1-acyl-sn-glycerol 3-phosphate(2-) + acyl carrier protein in the cytosol. glycerol-3-phosphate acyltransferase (C12:0) (EC 2.3.1.15), encoded by U1U_RS13910 and U1U_RS14535. MetaNetX MNXR55513.
- 1-acyl-sn-glycerol 3-phosphate(2-) + Dodecanoyl-ACP (n-C12:0ACP) => acyl carrier protein + 1,2-didodecanoyl-sn-glycerol 3-phosphate in the cytosol. 1-tetradecanoyl-sn-glycerol 3-phosphate O-acyltransferase (n-C12:0) (EC 2.3.1.51), encoded by U1U_RS16635. MetaNetX MNXR68311.
- CTP + H+ + 1,2-didodecanoyl-sn-glycerol 3-phosphate => CDP-1,2-didodecanoylglycerol + Diphosphate in the cytosol. CDP-diacylglycerol synthetase (n-C12:0) (EC 2.7.7.41), encoded by U1U_RS14075. MetaNetX MNXR68647.
- CDP-1,2-didodecanoylglycerol + Glycerol 3-phosphate => CMP + H+ + Phosphatidylglycerophosphate (didodecanoyl, n-C12:0) in the cytosol. Phosphatidylglycerol synthase (n-C12:0) (EC 2.7.8.5), encoded by U1U_RS14185. MetaNetX MNXR69692.
- 1-acyl-sn-glycerol 3-phosphate(2-) + H2O => laurate + Glycerol 3-phosphate + H+ in the cytosol. Lysophospholipase L1 (2-acylglycerophosphotidate, n-C12:0) (EC 3.1.1.5), encoded by U1U_RS14275 or U1U_RS16815. MetaNetX MNXR3269.
- Glycerol 3-phosphate + Myristoyl-ACP (n-C14:0ACP) => 1-tetradecanoyl-sn-glycerol 3-phosphate + acyl carrier protein in the cytosol. glycerol-3-phosphate acyltransferase (C14:0) (EC 2.3.1.15), encoded by U1U_RS13910 and U1U_RS14535. MetaNetX MNXR69065.
- 1-tetradecanoyl-sn-glycerol 3-phosphate + Myristoyl-ACP (n-C14:0ACP) => acyl carrier protein + 1,2-ditetradecanoyl-sn-glycerol 3-phosphate in the cytosol. 1-tetradecanoyl-sn-glycerol 3-phosphate O-acyltransferase (n-C14:0) (EC 2.3.1.51), encoded by U1U_RS16635. MetaNetX MNXR81582.
- 1-tetradecanoyl-sn-glycerol 3-phosphate + H2O => Glycerol 3-phosphate + H+ + tetradecanoate (n-C14:0) in the cytosol. Lysophospholipase L1 (2-acylglycerophosphotidate, n-C14:0) (EC 3.1.1.5), encoded by U1U_RS14275 or U1U_RS16815. MetaNetX MNXR3270.
- Glycerol 3-phosphate + cis-tetradec-7-enoyl-[acyl-carrier protein] (n-C14:1) => 1-tetradec-7-enoyl-sn-glycerol 3-phosphate + acyl carrier protein in the cytosol. glycerol-3-phosphate acyltransferase (C14:1) (EC 2.3.1.15), encoded by U1U_RS13910 and U1U_RS14535. MetaNetX MNXR69066.
- 1-tetradec-7-enoyl-sn-glycerol 3-phosphate + cis-tetradec-7-enoyl-[acyl-carrier protein] (n-C14:1) => acyl carrier protein + 1,2-ditetradec-7-enoyl-sn-glycerol 3-phosphate in the cytosol. 1-tetradec-7-enoyl-sn-glycerol 3-phosphate O-acyltransferase (n-C14:1) (EC 2.3.1.51), encoded by U1U_RS16635. MetaNetX MNXR68313.
- CTP + H+ + 1,2-ditetradec-7-enoyl-sn-glycerol 3-phosphate => CDP-1,2-ditetradec-7-enoylglycerol + Diphosphate in the cytosol. CDP-diacylglycerol synthetase (n-C14:1) (EC 2.7.7.41), encoded by U1U_RS14075. MetaNetX MNXR68649.
- CDP-1,2-ditetradec-7-enoylglycerol + Glycerol 3-phosphate => CMP + H+ + Phosphatidylglycerophosphate (ditetradec-7-enoyl, n-C14:1) in the cytosol. Phosphatidylglycerol synthase (n-C14:1) (EC 2.7.8.5), encoded by U1U_RS14185. MetaNetX MNXR69694.
- 1-tetradec-7-enoyl-sn-glycerol 3-phosphate + H2O => Glycerol 3-phosphate + H+ + tetradecenoate (n-C14:1) in the cytosol. Lysophospholipase L1 (2-acylglycerophosphotidate, n-C14:1) (EC 3.1.1.5), encoded by U1U_RS14275 or U1U_RS16815. MetaNetX MNXR69333.
- Glycerol 3-phosphate + Palmitoyl-ACP (n-C16:0ACP) => 1-hexadecanoyl-sn-glycerol 3-phosphate + acyl carrier protein in the cytosol. glycerol-3-phosphate acyltransferase (C16:0) (EC 2.3.1.15), encoded by U1U_RS14535 and U1U_RS13910. MetaNetX MNXR69067.
- 1-hexadecanoyl-sn-glycerol 3-phosphate + Palmitoyl-CoA (n-C16:0CoA) => CoA + 1,2-dihexadecanoyl-sn-glycerol 3-phosphate in the cytosol. palmitoyl-1-acylglycerol-3-phosphate O-acyltransferase (EC 2.3.1.51), encoded by U1U_RS16635. MetaNetX MNXR94332.
- CTP + H+ + 1,2-dihexadecanoyl-sn-glycerol 3-phosphate => CDP-1,2-dihexadecanoylglycerol + Diphosphate in the cytosol. CDP-diacylglycerol synthetase (n-C16:0) (EC 2.7.7.41), encoded by U1U_RS14075. MetaNetX MNXR82153.
- CDP-1,2-dihexadecanoylglycerol + Glycerol 3-phosphate => CMP + H+ + Phosphatidylglycerophosphate (dihexadecanoyl, n-C16:0) in the cytosol. Phosphatidylglycerol synthase (n-C16:0) (EC 2.7.8.5), encoded by U1U_RS14185. MetaNetX MNXR69695.
- 1-hexadecanoyl-sn-glycerol 3-phosphate + Palmitoyl-ACP (n-C16:0ACP) => acyl carrier protein + 1,2-dihexadecanoyl-sn-glycerol 3-phosphate in the cytosol. 1-hexadecanoyl-sn-glycerol 3-phosphate O-acyltransferase (n-C16:0) (EC 2.3.1.51), encoded by U1U_RS16635. MetaNetX MNXR81583.
- 1-hexadecanoyl-sn-glycerol 3-phosphate + H2O => Glycerol 3-phosphate + H+ + Hexadecanoate (n-C16:0) in the cytosol. Lysophospholipase L1 (2-acylglycerophosphotidate, n-C16:0) (EC 3.1.1.5), encoded by U1U_RS16815 or U1U_RS14275. MetaNetX MNXR69334.
- Glycerol 3-phosphate + cis-hexadec-9-enoyl-[acyl-carrier protein] (n-C16:1) => 1-hexadec-9-enoyl-sn-glycerol 3-phosphate + acyl carrier protein in the cytosol. glycerol-3-phosphate acyltransferase (C16:1) (EC 2.3.1.15), encoded by U1U_RS13910 and U1U_RS14535. MetaNetX MNXR82925.
- 1-hexadec-9-enoyl-sn-glycerol 3-phosphate + cis-hexadec-9-enoyl-[acyl-carrier protein] (n-C16:1) => acyl carrier protein + 1,2-dihexadec-9-enoyl-sn-glycerol 3-phosphate in the cytosol. 1-hexadec-7-enoyl-sn-glycerol 3-phosphate O-acyltransferase (n-C16:1) (EC 2.3.1.51), encoded by U1U_RS16635. MetaNetX MNXR81585.
- CTP + H+ + 1,2-dihexadec-9-enoyl-sn-glycerol 3-phosphate => CDP-1,2-dihexadec-9-enoylglycerol + Diphosphate in the cytosol. CDP-diacylglycerol synthetase (n-C16:1) (EC 2.7.7.41), encoded by U1U_RS14075. MetaNetX MNXR68652.
- CDP-1,2-dihexadec-9-enoylglycerol + Glycerol 3-phosphate => CMP + H+ + Phosphatidylglycerophosphate (dihexadec-9-enoyl, n-C16:1) in the cytosol. Phosphatidylglycerol synthase (n-C16:1) (EC 2.7.8.5), encoded by U1U_RS14185. MetaNetX MNXR69697.
- 1-hexadec-9-enoyl-sn-glycerol 3-phosphate + H2O => Glycerol 3-phosphate + H+ + Hexadecenoate (n-C16:1) in the cytosol. Lysophospholipase L1 (2-acylglycerophosphotidate, n-C16:1) (EC 3.1.1.5), encoded by U1U_RS16815 or U1U_RS14275. MetaNetX MNXR80380.
- Glycerol 3-phosphate + Octadecanoyl-ACP (n-C18:0ACP) => 1-octadecanoyl-sn-glycerol 3-phosphate + acyl carrier protein in the cytosol. glycerol-3-phosphate acyltransferase (C18:0) (EC 2.3.1.15), encoded by U1U_RS14535 and U1U_RS13910. MetaNetX MNXR82926.
- 1-octadecanoyl-sn-glycerol 3-phosphate + Octadecanoyl-ACP (n-C18:0ACP) => acyl carrier protein + 1,2-dioctadecanoyl-sn-glycerol 3-phosphate in the cytosol. 1-octadecanoyl-sn-glycerol 3-phosphate O-acyltransferase (n-C18:0) (EC 2.3.1.51), encoded by U1U_RS16635. MetaNetX MNXR81586.
- H2O + 1,2-dioctadecanoyl-sn-glycerol 3-phosphate => 1,2-Diacyl-sn-glycerol (dioctadecanoyl, n-C18:0) + phosphate in the cytosol. Phosphatidate phosphatase (n-C18:0) (EC 3.1.3.4), no gene assigned. MetaNetX MNXR94236.
- 1,2-Diacyl-sn-glycerol (dioctadecanoyl, n-C18:0) + ATP => ADP + H+ + 1,2-dioctadecanoyl-sn-glycerol 3-phosphate in the cytosol. diacylglycerol kinase (n-C18:0) (EC 2.7.1.107), encoded by U1U_RS15905. MetaNetX MNXR94183.
- 1-octadecanoyl-sn-glycerol 3-phosphate + H2O => Glycerol 3-phosphate + H+ + octadecanoate (n-C18:0) in the cytosol. Lysophospholipase L1 (2-acylglycerophosphotidate, n-C18:0) (EC 3.1.1.5), encoded by U1U_RS16815 or U1U_RS14275. MetaNetX MNXR69336.
- Glycerol 3-phosphate + cis-octadec-11-enoyl-[acyl-carrier protein] (n-C18:1) => 1-octadec-11-enoyl-sn-glycerol 3-phosphate + acyl carrier protein in the cytosol. glycerol-3-phosphate acyltransferase (C18:1) (EC 2.3.1.15), encoded by U1U_RS13910 and U1U_RS14535. MetaNetX MNXR82928.
- 1-octadec-11-enoyl-sn-glycerol 3-phosphate + cis-octadec-11-enoyl-[acyl-carrier protein] (n-C18:1) => acyl carrier protein + 1,2-dioctadec-11-enoyl-sn-glycerol 3-phosphate in the cytosol. 1-octadec-7-enoyl-sn-glycerol 3-phosphate O-acyltransferase (n-C18:1) (EC 2.3.1.51), encoded by U1U_RS16635. MetaNetX MNXR81588.
- CTP + H+ + 1,2-dioctadec-11-enoyl-sn-glycerol 3-phosphate => CDP-1,2-dioctadec-11-enoylglycerol + Diphosphate in the cytosol. CDP-diacylglycerol synthetase (n-C18:1) (EC 2.7.7.41), encoded by U1U_RS14075. MetaNetX MNXR68654.
- CDP-1,2-dioctadec-11-enoylglycerol + Glycerol 3-phosphate => CMP + H+ + Phosphatidylglycerophosphate (dioctadec-11-enoyl, n-C18:1) in the cytosol. Phosphatidylglycerol synthase (n-C18:1) (EC 2.7.8.5), encoded by U1U_RS14185. MetaNetX MNXR69699.
- 1-octadec-11-enoyl-sn-glycerol 3-phosphate + H2O => Glycerol 3-phosphate + H+ + octadecenoate (n-C18:1) in the cytosol. Lysophospholipase L1 (2-acylglycerophosphotidate, n-C18:1) (EC 3.1.1.5), encoded by U1U_RS16815 or U1U_RS14275. MetaNetX MNXR69337.
- fa4coa,Anteiso-C15:0 CoA Anteisopentadecanoyl-CoA + Glycerol 3-phosphate + H+ => 1-anteisopentadecanoyl-sn-glycerol 3-phosphate (12-methyl-tetradecanoyl, anteiso-C15) + CoA in the cytosol. anteisopentadecanoyl-glycerol-3-phosphate O-acyltransferase (EC 2.3.1.15), encoded by U1U_RS14535 and U1U_RS13910. MetaNetX MNXR28666.
- 1-anteisopentadecanoyl-sn-glycerol 3-phosphate (12-methyl-tetradecanoyl, anteiso-C15) + fa4coa,Anteiso-C15:0 CoA Anteisopentadecanoyl-CoA => CoA + H+ + 1,2-dianteisopentadecanoyl-sn-glycerol 3-phosphate (12-methyl-tetradecanoyl, anteiso-C15) in the cytosol. anteisopentadecanoyl-1-acylglycerol-3-phosphate O-acyltransferase (EC 2.3.1.51), encoded by U1U_RS16635. MetaNetX MNXR28675.
- CTP + H+ + 1,2-dianteisopentadecanoyl-sn-glycerol 3-phosphate (12-methyl-tetradecanoyl, anteiso-C15) => CDP-1,2-dianteisopentadecanoylglycerol (12-methyl-tetradecanoyl, anteiso-C15) + Diphosphate in the cytosol. anteisopentadecanoyl-phosphatidate cytidylyltransferase (EC 2.7.7.41), encoded by U1U_RS14075. MetaNetX MNXR80505.
- CDP-1,2-dianteisopentadecanoylglycerol (12-methyl-tetradecanoyl, anteiso-C15) + Glycerol 3-phosphate => CMP + H+ + Phosphatidylglycerophosphate (12-methyl-tetradecanoyl, anteiso-C15) in the cytosol. anteisopentadecanoyl-CDPdiacylglycerolsn-glycerol-3-phosphate 3-phosphatidyltransferase (EC 2.7.8.5), encoded by U1U_RS14185. MetaNetX MNXR28720.
- fa12coa,Anteiso-C17:0 CoA Anteisoheptadecanoyl-CoA + Glycerol 3-phosphate => 1-anteisoheptadecanoyl-sn-glycerol 3-phosphate (14-methyl-hexadecanoyl, anteiso-C17) + CoA in the cytosol. anteisoheptadecanoyl-glycerol-3-phosphate O-acyltransferase (EC 2.3.1.15), encoded by U1U_RS14535 and U1U_RS13910. MetaNetX MNXR28663.
- 1-anteisoheptadecanoyl-sn-glycerol 3-phosphate (14-methyl-hexadecanoyl, anteiso-C17) + fa12coa,Anteiso-C17:0 CoA Anteisoheptadecanoyl-CoA => CoA + 1,2-dianteisoheptadecanoyl-sn-glycerol 3-phosphate (14-methyl-hexadecanoyl, anteiso-C17) in the cytosol. anteisoheptadecanoyl-1-acylglycerol-3-phosphate O-acyltransferase (EC 2.3.1.51), encoded by U1U_RS16635. MetaNetX MNXR28671.
- CTP + H+ + 1,2-dianteisoheptadecanoyl-sn-glycerol 3-phosphate (14-methyl-hexadecanoyl, anteiso-C17) => CDP-1,2-dianteisoheptadecanoylglycerol (14-methyl-hexadecanoyl, anteiso-C17) + Diphosphate in the cytosol. anteisoheptadecanoyl-phosphatidate cytidylyltransferase (EC 2.7.7.41), encoded by U1U_RS14075. MetaNetX MNXR80502.
- CDP-1,2-dianteisoheptadecanoylglycerol (14-methyl-hexadecanoyl, anteiso-C17) + Glycerol 3-phosphate => CMP + H+ + Phosphatidylglycerophosphate (14-methyl-hexadecanoyl, anteiso-C17) in the cytosol. anteisoheptadecanoyl-CDPdiacylglycerolsn-glycerol-3-phosphate 3-phosphatidyltransferase (EC 2.7.8.5), encoded by U1U_RS14185. MetaNetX MNXR28717.
- H2O + Phosphatidylglycerophosphate (14-methyl-hexadecanoyl, anteiso-C17) => Phosphatidylglycerol (14-methyl-hexadecanoyl, anteiso-C17) + phosphate in the cytosol. anteisoheptadecanoyl-Phosphatidylglycerophosphate phosphohydrolase (EC 3.1.3.27), no gene assigned. MetaNetX MNXR28723.
- CDP-1,2-dianteisoheptadecanoylglycerol (14-methyl-hexadecanoyl, anteiso-C17) + L-serine => CMP + H+ + Phosphatidylserine (14-methyl-hexadecanoyl, anteiso-C17) in the cytosol. anteisoheptadecanoyl-CDPdiacylglycerol-serine O-phosphatidyltransferase (EC 2.7.8.8), no gene assigned. MetaNetX MNXR28684.
- H+ + Phosphatidylserine (14-methyl-hexadecanoyl, anteiso-C17) => CO2 + Phosphatidylethanolamine (14-methyl-hexadecanoyl, anteiso-C17) in the cytosol. anteisoheptadecanoyl-phosphatidylserine decarboxylase (EC 4.1.1.65), no gene assigned. MetaNetX MNXR28690.
- H2O + 1,2-dianteisoheptadecanoyl-sn-glycerol 3-phosphate (14-methyl-hexadecanoyl, anteiso-C17) => 1,2-Dianteisoheptadecanoyl-sn-glycerol + phosphate in the cytosol. anteisoheptadecanoyl-phosphatidic acid phosphatase (EC 3.1.3.4), no gene assigned. MetaNetX MNXR28696.
- 1,2-Dianteisoheptadecanoyl-sn-glycerol + UDPglucose <=> H+ + Monoglucosyl-1,2 dianteisoheptadecanoylglycerol + UDP in the cytosol. anteisoheptadecanoyl-UDP-glucosyltransferase (monoglucosyl), encoded by U1U_RS12775. MetaNetX MNXR80529.
- Monoglucosyl-1,2 dianteisoheptadecanoylglycerol + UDPglucose <=> Diglucosyl-1,2 dianteisoheptadecanoylglycerol + H+ + UDP in the cytosol. anteisoheptadecanoyl-UDP-glucosyltransferase (diglucosyl), encoded by U1U_RS12775. MetaNetX MNXR80520.
- 1,2-Dianteisoheptadecanoyl-sn-glycerol + ATP => ADP + H+ + 1,2-dianteisoheptadecanoyl-sn-glycerol 3-phosphate (14-methyl-hexadecanoyl, anteiso-C17) in the cytosol. anteisoheptadecanoyl-Diacylglycerol kinase (EC 2.7.1.107), encoded by U1U_RS15905. MetaNetX MNXR28711.
- Glycerol 3-phosphate + H+ + fa1coa,Iso-C14:0 CoA Isotetradecanoyl-CoA => 1-isotetradecanoyl-sn-glycerol 3-phosphate (12-methyl-tridecanoyl, iso-C14) + CoA in the cytosol. isotetradecanoyl-glycerol-3-phosphate O-acyltransferase (EC 2.3.1.15), encoded by U1U_RS14535 and U1U_RS13910. MetaNetX MNXR28664.
- 1-isotetradecanoyl-sn-glycerol 3-phosphate (12-methyl-tridecanoyl, iso-C14) + fa1coa,Iso-C14:0 CoA Isotetradecanoyl-CoA => CoA + H+ + 1,2-diisotetradecanoyl-sn-glycerol 3-phosphate (12-methyl-tridecanoyl, iso-C14) in the cytosol. isotetradecanoyl-1-acylglycerol-3-phosphate O-acyltransferase (EC 2.3.1.51), encoded by U1U_RS16635. MetaNetX MNXR28673.
- CTP + H+ + 1,2-diisotetradecanoyl-sn-glycerol 3-phosphate (12-methyl-tridecanoyl, iso-C14) => CDP-1,2-diisotetradecanoylglycerol (12-methyl-tridecanoyl, iso-C14) + Diphosphate in the cytosol. isotetradecanoyl-phosphatidate cytidylyltransferase (EC 2.7.7.41), encoded by U1U_RS14075. MetaNetX MNXR80503.